Pathway: Glyoxylate and dicarboxylate metabolism - Streptomyces sp. S1D4-11
KEGG pathway stsd00630
Organism: Streptomyces sp. S1D4-11 (Prokaryotes > Bacteria > Actinomycetota > Streptomyces)
The steps and any description are KEGG's general ones. This genome's genes are matched to them by orthology.
Class: Metabolism > Carbohydrate metabolism

## Propanoyl-CoA metabolism, propanoyl-CoA => succinyl-CoA (module M00741, complete in this genome)
1. Propanoyl-CoA => (S)-Methylmalonyl-CoA. ATP + Propanoyl-CoA + HCO3- <=> ADP + Orthophosphate + (S)-Methylmalonyl-CoA (R01859, EC 6.4.1.3). Catalysed by acetyl-CoA/propionyl-CoA/long-chain acyl-CoA carboxylase, biotin carboxylase, biotin carboxyl carrier protein: HEP87_27700, HEP87_33080; propionyl-CoA/long-chain acyl-CoA carboxylase carboxyl transferase subunit: HEP87_33105; acyl-CoA carboxylase epsilon subunit: HEP87_33100.
2. (S)-Methylmalonyl-CoA => (R)-Methylmalonyl-CoA. (R)-Methylmalonyl-CoA <=> (S)-Methylmalonyl-CoA (R02765, EC 5.1.99.1). Catalysed by methylmalonyl-CoA/ethylmalonyl-CoA epimerase: HEP87_00840, mce (HEP87_35560).
3. (R)-Methylmalonyl-CoA <=> Succinyl-CoA (R00833, EC 5.4.99.2). Catalysed by methylmalonyl-CoA mutase, N-terminal domain: HEP87_05220, HEP87_32740; methylmalonyl-CoA mutase, C-terminal domain: HEP87_05215.

## Glyoxylate cycle (module M00012, partly present)
1. Acetyl-CoA + Oxaloacetate <=> Citrate. Citrate + CoA <=> Acetyl-CoA + H2O + Oxaloacetate (R00351, EC 2.3.3.1). Catalysed by citrate synthase: HEP87_20920, HEP87_24790.
2. Citrate <=> cis-Aconitate. Citrate <=> cis-Aconitate + H2O (R01325, EC 4.2.1.3). Catalysed by aconitate hydratase A / 2-methylisocitrate dehydratase: acnA (HEP87_38830).
3. cis-Aconitate <=> Isocitrate. Isocitrate <=> cis-Aconitate + H2O (R01900, EC 4.2.1.3). Catalysed by aconitate hydratase A / 2-methylisocitrate dehydratase: acnA.
4. Isocitrate => Glyoxylate. Reaction R00479. No gene is listed for this step.
5. Acetyl-CoA + Glyoxylate => (S)-Malate. Reaction R00472 or R00473 then R10612. No gene is listed for this step.
6. (S)-Malate <=> Oxaloacetate. (S)-Malate + NAD+ <=> Oxaloacetate + NADH + H+ (R00342, EC 1.1.1.37). Catalysed by malate dehydrogenase: HEP87_32390.

## Further reactions
  Acetyl-CoA => Acetoacetyl-CoA. 2 Acetyl-CoA <=> CoA + Acetoacetyl-CoA (R00238, EC 2.3.1.9). Catalysed by acetyl-CoA C-acetyltransferase: HEP87_22995, HEP87_35565, HEP87_44740.
  (2S)-Ethylmalonyl-CoA <=> (2R)-Ethylmalonyl-CoA (R09979, EC 5.1.99.1). Catalysed by methylmalonyl-CoA/ethylmalonyl-CoA epimerase: HEP87_00840, mce.
  (2R)-Ethylmalonyl-CoA <=> (2S)-Methylsuccinyl-CoA (R09292, EC 5.4.99.63). Catalysed by ethylmalonyl-CoA mutase: HEP87_42415.
  2-Phosphoglycolate => Glycolate. 2-Phosphoglycolate + H2O <=> Glycolate + Orthophosphate (R01334, EC 3.1.3.18). Catalysed by phosphoglycolate phosphatase: HEP87_25055.
  Glycolate + Oxygen <=> Glyoxylate + Hydrogen peroxide (R00475, EC 1.1.3.15). Catalysed by glycolate dehydrogenase FAD-linked subunit: HEP87_21980.
  Hydrogen peroxide => Oxygen. 2 Hydrogen peroxide <=> Oxygen + 2 H2O (R00009, EC 1.11.1.6). Catalysed by catalase: HEP87_33805, HEP87_34585, HEP87_40555.
  Glycine => L-Serine. 5,10-Methylenetetrahydrofolate + Glycine + H2O <=> Tetrahydrofolate + L-Serine (R00945, EC 2.1.2.1). Catalysed by glycine hydroxymethyltransferase: glyA (HEP87_05715), HEP87_32525, glyA (HEP87_35385), glyA (HEP87_35980).
  Glycine => Ammonia. Glycine + Tetrahydrofolate + NAD+ <=> 5,10-Methylenetetrahydrofolate + Ammonia + CO2 + NADH + H+ (R01221, EC 1.4.1.27). Catalysed by glycine cleavage system P protein (glycine dehydrogenase): gcvP (HEP87_11865); dihydrolipoyl dehydrogenase: lpdA (HEP87_07215), lpdA (HEP87_16955); glycine cleavage system H protein: HEP87_05720, gcvH (HEP87_35985), gcvH (HEP87_48300).
  Glyoxylate => 2-Hydroxy-3-oxopropanoate. 2 Glyoxylate <=> 2-Hydroxy-3-oxopropanoate + CO2 (R00013, EC 4.1.1.47). Catalysed by tartronate-semialdehyde synthase: gcl (HEP87_40545).
  Formate <=> CO2. Formate + NAD+ <=> H+ + CO2 + NADH (R00519, EC 1.17.1.9). Catalysed by formate dehydrogenase: HEP87_08325, HEP87_28360; formate dehydrogenase subunit gamma: HEP87_13840.
  Formyl-CoA => Oxalyl-CoA + Formate. Formyl-CoA + Oxalate <=> Formate + Oxalyl-CoA (R07290, EC 2.8.3.16). Catalysed by formyl-CoA transferase: frc (HEP87_43330).
  2-Oxoglutarate + Glyoxylate => 2-Hydroxy-3-oxoadipate. 2-Hydroxy-3-oxoadipate + CO2 <=> 2-Oxoglutarate + Glyoxylate (R00474, EC 2.2.1.5). Catalysed by multifunctional 2-oxoglutarate metabolism enzyme: HEP87_34955.
  Glycolate => Glyoxylate. Glycolate + Acceptor <=> Glyoxylate + Reduced acceptor (R00476, EC 1.1.99.14). Catalysed by glycolate dehydrogenase FAD-linked subunit: HEP87_21980.
  L-Glutamate => L-Glutamine. ATP + L-Glutamate + Ammonia <=> ADP + Orthophosphate + L-Glutamine (R00253, EC 6.3.1.2). Catalysed by glutamine synthetase: glnA (HEP87_17050), glnII (HEP87_17110), glnA (HEP87_17360).
  Acetate => Acetyl-CoA. ATP + Acetate + CoA <=> AMP + Diphosphate + Acetyl-CoA (R00235, EC 6.2.1.1). Catalysed by acetyl-CoA synthetase: acs (HEP87_29605), HEP87_40530.
  4-Hydroxy-2-oxoglutarate <=> Pyruvate + Glyoxylate (R00470, EC 4.1.3.42). Catalysed by 2-dehydro-3-deoxyphosphogluconate aldolase / (4S)-4-hydroxy-2-oxoglutarate aldolase: HEP87_02620, eda (HEP87_17915).
  N-Formylderivatives => Formate. 10-Formyltetrahydrofolate + H2O <=> Formate + Tetrahydrofolate (R00944, EC 3.5.1.10). Catalysed by formyltetrahydrofolate deformylase: purU (HEP87_04510), purU (HEP87_05735), purU (HEP87_24720).
  meso-Tartaric acid <=> 2-Hydroxy-3-oxosuccinate. meso-Tartaric acid + NAD+ <=> 2-Hydroxy-3-oxosuccinate + NADH + H+ (R02545, EC 1.1.1.93). Catalysed by tartrate dehydrogenase/decarboxylase / D-malate dehydrogenase: HEP87_03860.
  (R,R)-Tartaric acid <=> 2-Hydroxy-3-oxosuccinate. (R,R)-Tartaric acid + NAD+ <=> 2-Hydroxy-3-oxosuccinate + NADH + H+ (R06180, EC 1.1.1.93). Catalysed by tartrate dehydrogenase/decarboxylase / D-malate dehydrogenase: HEP87_03860.

## Modules complete in this genome
  Propanoyl-CoA metabolism, propanoyl-CoA => succinyl-CoA (M00741)
